AGORA 1.03 Rhodococcus erythropolis PR4: Transport, extracellular (part 2 of 2)
Organism: Rhodococcus erythropolis PR4
188 reactions and 155 genes.

89. Glycine Reversible Transport via Proton Symport (GLYt2r)
   Glycine [extracellular space] + H+ [extracellular space] ⇌ Glycine [cytosol] + H+ [cytosol]
   Genes: g.461.peg.4775

90. glutathione transport (GTHRDt2)
   Reduced glutathione [extracellular space] → Reduced glutathione [cytosol]

91. guanine transport in via proton symport (GUAt2)
   Guanine [extracellular space] + H+ [extracellular space] → Guanine [cytosol] + H+ [cytosol]

92. H2O Transport via Diffusion (H2Ot)
   H2O [extracellular space] ⇌ H2O [cytosol]
   Genes: unknown gene

93. h2s transport (diffusion) (H2St)
   Hydrogen sulfide [extracellular space] ⇌ Hydrogen sulfide [cytosol]

94. Heme transport via ABC system (HEMEti), EC 3.6.3.41
   ATP [cytosol] + H2O [cytosol] + Protoheme [extracellular space] → ADP [cytosol] + H+ [cytosol] + Protoheme [cytosol] + phosphate [cytosol]

95. hexanesulfonate transport via ABC system (HEXSabc)
   ATP [cytosol] + H2O [cytosol] + hexanesulfonate [extracellular space] → ADP [cytosol] + H+ [cytosol] + hexanesulfonate [cytosol] + phosphate [cytosol]
   Genes: (g.461.peg.6317 or g.461.peg.6497) and (g.461.peg.6373 or g.461.peg.6101) and (g.461.peg.6286 or g.461.peg.1950)

96. Mercury (Hg+2) ABC transporter (HG2abc)
   ATP [cytosol] + H2O [cytosol] + Hg2+ [cytosol] → ADP [cytosol] + H+ [cytosol] + Hg2+ [extracellular space] + phosphate [cytosol]
   Genes: g.461.peg.1397

97. Histamine transport out via proton symport (HISTAt2)
   H+ [cytosol] + histamium [cytosol] → H+ [extracellular space] + histamium [extracellular space]

98. L-histidine reversible transport via proton symport (HISt2r)
   H+ [extracellular space] + L-histidine [extracellular space] ⇌ H+ [cytosol] + L-histidine [cytosol]

99. Hypoxanthine Transport (HYXNt)
   Hypoxanthine [extracellular space] ⇌ Hypoxanthine [cytosol]
   Genes: g.461.peg.4466

100. L-isoleucine transport via ABC system (ILEabc)
   ATP [cytosol] + H2O [cytosol] + L-isoleucine [extracellular space] → ADP [cytosol] + H+ [cytosol] + L-isoleucine [cytosol] + phosphate [cytosol]
   Genes: (g.461.peg.3662 or g.461.peg.4130 or g.461.peg.1304 or g.461.peg.1888) or (g.461.peg.1523 or g.461.peg.3559) or (g.461.peg.4898 or g.461.peg.3648) or (g.461.peg.1769 or g.461.peg.4677 or g.461.peg.3555) or (g.461.peg.3793 or g.461.peg.4013 or g.461.peg.1678)

101. Indole-3-acetate transport in via proton symport reversible (IND3ACt2r)
   H+ [extracellular space] + indole-3-acetate [extracellular space] ⇌ H+ [cytosol] + indole-3-acetate [cytosol]

102. Inulin import through ABC transport system (INULINabc)
   ATP [cytosol] + H2O [cytosol] + Chicory inulin, 30 monosaccharide units (29 fru, 1 glc) on average [extracellular space] → ADP [cytosol] + H+ [cytosol] + Chicory inulin, 30 monosaccharide units (29 fru, 1 glc) on average [cytosol] + phosphate [cytosol]

103. isethionate transport via ABC system (ISETACabc)
   ATP [cytosol] + H2O [cytosol] + Isethionic acid [extracellular space] → ADP [cytosol] + H+ [cytosol] + Isethionic acid [cytosol] + phosphate [cytosol]
   Genes: (g.461.peg.6317 or g.461.peg.6497) and (g.461.peg.1950 or g.461.peg.6286) and (g.461.peg.6101 or g.461.peg.6373)

104. L-cysteate transport via ABC system (LCYSTabc)
   L-cysteate(1-) [extracellular space] + ATP [cytosol] + H2O [cytosol] → L-cysteate(1-) [cytosol] + ADP [cytosol] + H+ [cytosol] + phosphate [cytosol]
   Genes: (g.461.peg.6317 or g.461.peg.6497) and (g.461.peg.6286 or g.461.peg.1950) and (g.461.peg.6373 or g.461.peg.6101)

105. L-leucine transport via ABC system (LEUabc)
   ATP [cytosol] + H2O [cytosol] + L-leucine [extracellular space] → ADP [cytosol] + H+ [cytosol] + L-leucine [cytosol] + phosphate [cytosol]
   Genes: (g.461.peg.3662 or g.461.peg.1304 or g.461.peg.1888 or g.461.peg.4130) or (g.461.peg.1523 or g.461.peg.3559) or (g.461.peg.4898 or g.461.peg.3648) or (g.461.peg.1769 or g.461.peg.3555 or g.461.peg.4677) or (g.461.peg.3793 or g.461.peg.1678 or g.461.peg.4013)

106. L-kynurenine transport in via proton symport reversible (LKYNRt2r)
   L-kynurenine [extracellular space] + H+ [extracellular space] ⇌ L-kynurenine [cytosol] + H+ [cytosol]

107. L-lysine transport out via proton antiport reversible (LYSt3r)
   H+ [extracellular space] + L-lysinium(1+) [cytosol] ⇌ H+ [cytosol] + L-lysinium(1+) [extracellular space]
   Genes: g.461.peg.5504

108. L-Lactate Reversible Transport via Proton Symport (L_LACt2r)
   H+ [extracellular space] + (S)-lactate [extracellular space] ⇌ H+ [cytosol] + (S)-lactate [cytosol]

109. na1[c]/malate symporter (MALNAt)
   (S)-malate(2-) [extracellular space] + Sodium [extracellular space] ⇌ (S)-malate(2-) [cytosol] + Sodium [cytosol]
   Genes: g.461.peg.5157

110. maltohexaose transport via ABC system (MALTHXabc)
   ATP [cytosol] + H2O [cytosol] + Maltohexaose [extracellular space] → ADP [cytosol] + H+ [cytosol] + Maltohexaose [cytosol] + phosphate [cytosol]
   Genes: g.461.peg.6353 or g.461.peg.6561 or (g.461.peg.6461 or g.461.peg.4702)

111. Maltotriose transport via ABC system (MALTTRabc), EC 3.6.3
   ATP [cytosol] + H2O [cytosol] + maltotriose [extracellular space] → ADP [cytosol] + H+ [cytosol] + maltotriose [cytosol] + phosphate [cytosol]
   Genes: unknown gene and (g.461.peg.4702 or g.461.peg.6461) and g.461.peg.6561 and g.461.peg.6353

112. maltose transport via ABC system (MALTabc), EC 3.6.3.19
   ATP [cytosol] + H2O [cytosol] + Maltose [extracellular space] → ADP [cytosol] + H+ [cytosol] + Maltose [cytosol] + phosphate [cytosol]
   Genes: g.461.peg.6561 and g.461.peg.6353 and (g.461.peg.4702 or g.461.peg.6461)

113. maltose transport via PEP:Pyr PTS (MALTpts)
   Maltose [extracellular space] + Phosphoenolpyruvate [cytosol] → Maltose 6-phosphate [cytosol] + pyruvate [cytosol]
   Genes: unknown gene and (g.461.peg.3654 or g.461.peg.2472) and unknown gene and (g.461.peg.3812 or g.461.peg.2057)

114. L malate transport in via proton symport (MALt2)
   H+ [extracellular space] + (S)-malate(2-) [extracellular space] → H+ [cytosol] + (S)-malate(2-) [cytosol]
   Genes: g.461.peg.5157

115. mannose transport via ABC transporter (MANabc)
   ATP [cytosol] + H2O [cytosol] + D-Mannose [extracellular space] → ADP [cytosol] + H+ [cytosol] + D-Mannose [cytosol] + phosphate [cytosol]

116. D-mannose transport in via proton symport reversible (MANt2r)
   H+ [extracellular space] + D-Mannose [extracellular space] ⇌ H+ [cytosol] + D-Mannose [cytosol]
   Genes: g.461.peg.2845

117. D-mannose transport via PEP:Pyr PTS (MANpts)
   D-Mannose [extracellular space] + Phosphoenolpyruvate [cytosol] → D-Mannose 6-phosphate [cytosol] + pyruvate [cytosol]
   Genes: unknown gene and (g.461.peg.2057 or g.461.peg.3812) and unknown gene and (g.461.peg.2472 or g.461.peg.3654) and unknown gene

118. L-methionyl-L-alanine transport via ABC system (METALAabc)
   ATP [cytosol] + H2O [cytosol] + L-methionyl-L-alanine [extracellular space] → ADP [cytosol] + H+ [cytosol] + L-methionyl-L-alanine [cytosol] + phosphate [cytosol]
   Genes: (g.461.peg.4892 or g.461.peg.5664 or g.461.peg.3967) or (g.461.peg.672 or g.461.peg.6230 or g.461.peg.4597) or (g.461.peg.1191 or g.461.peg.6237 or g.461.peg.4659 or g.461.peg.4024 or g.461.peg.6525) or (g.461.peg.1765 or g.461.peg.5976 or g.461.peg.902 or g.461.peg.622)

119. D-methionine transport via ABC system (METDabc)
   ATP [cytosol] + H2O [cytosol] + D-Methionine [extracellular space] → ADP [cytosol] + H+ [cytosol] + D-Methionine [cytosol] + phosphate [cytosol]
   Genes: unknown gene and g.461.peg.5852 and g.461.peg.5271

120. L-methionine S-oxide transport via ABC system (METSOX1abc)
   ATP [cytosol] + H2O [cytosol] + L-Methionine Sulfoxide [extracellular space] → ADP [cytosol] + H+ [cytosol] + L-Methionine Sulfoxide [cytosol] + phosphate [cytosol]
   Genes: unknown gene and g.461.peg.5852 and g.461.peg.5271

121. L-methionine-S-oxide reductase, reversible (METSOXR1r)
   L-Methionine Sulfoxide + Reduced thioredoxin ⇌ H2O + L-methionine + Oxidized thioredoxin  (cytosol)
   Genes: g.461.peg.5838

122. L-methionine reversible transport via proton symport (METt2r)
   H+ [extracellular space] + L-methionine [extracellular space] ⇌ H+ [cytosol] + L-methionine [cytosol]

123. L-methionine R-oxide transport via ABC system (METSOX2abc)
   ATP [cytosol] + H2O [cytosol] + L-methionine-R-sulfoxide [extracellular space] → ADP [cytosol] + H+ [cytosol] + L-methionine-R-sulfoxide [cytosol] + phosphate [cytosol]
   Genes: g.461.peg.5271 and g.461.peg.5852 and unknown gene

124. L-methionine transport via ABC system (METabc)
   ATP [cytosol] + H2O [cytosol] + L-methionine [extracellular space] → ADP [cytosol] + H+ [cytosol] + L-methionine [cytosol] + phosphate [cytosol]
   Genes: unknown gene and g.461.peg.5271 and g.461.peg.5852

125. mannitol transport via PEP:Pyr PTS (MNLpts)
   D-Mannitol [extracellular space] + Phosphoenolpyruvate [cytosol] → D-Mannitol 1-phosphate [cytosol] + pyruvate [cytosol]
   Genes: unknown genes and (g.461.peg.3654 or g.461.peg.2472) and unknown gene and (g.461.peg.3812 or g.461.peg.2057)

126. manganese transport via ABC system (MNabc), EC 3.6.3.35
   ATP [cytosol] + H2O [cytosol] + Mn2+ [extracellular space] → ADP [cytosol] + H+ [cytosol] + Mn2+ [cytosol] + phosphate [cytosol]
   Genes: g.461.peg.6407 and unknown gene and g.461.peg.6310 and g.461.peg.6566

127. manganese transport in via proton symport (MNt2)
   H+ [extracellular space] + Mn2+ [extracellular space] → H+ [cytosol] + Mn2+ [cytosol]
   Genes: g.461.peg.5025

128. MOPS transport via ABC system (MOPSabc)
   ATP [cytosol] + H2O [cytosol] + 3-(n-Morpholino)Propanesulfonic Acid [extracellular space] → ADP [cytosol] + H+ [cytosol] + 3-(n-Morpholino)Propanesulfonic Acid [cytosol] + phosphate [cytosol]
   Genes: (g.461.peg.6317 or g.461.peg.6497) and (g.461.peg.6101 or g.461.peg.6373) and (g.461.peg.1950 or g.461.peg.6286)

129. methanesulfonate transport via ABC system (periplasm) (MSO3abc)
   ATP [cytosol] + H2O [cytosol] + methanesulfonate [extracellular space] → ADP [cytosol] + H+ [cytosol] + methanesulfonate [cytosol] + phosphate [cytosol]
   Genes: (g.461.peg.6317 or g.461.peg.6497) and (g.461.peg.6101 or g.461.peg.6373) and (g.461.peg.6286 or g.461.peg.1950)

130. Nicotinic acid transport by proton symport reversible (NACt2r)
   H+ [cytosol] + Nicotinate [cytosol] ⇌ H+ [extracellular space] + Nicotinate [extracellular space]

131. sodium transport out via proton antiport (NAt3)
   H+ [extracellular space] + Sodium [cytosol] → H+ [cytosol] + Sodium [extracellular space]
   Genes: g.461.peg.6269 or (g.461.peg.4996 or g.461.peg.4995 or g.461.peg.5611) or (unknown gene and (g.461.peg.5611 or g.461.peg.4995 or g.461.peg.4996))

132. Transport of Ammonium ion (NH4tb)
   Ammonium [extracellular space] ⇌ Ammonium [cytosol]
   Genes: g.461.peg.2968 or g.461.peg.6359 or g.461.peg.6569

133. nickel transport via ABC system (NIabc), EC 3.6.3.24
   ATP [cytosol] + H2O [cytosol] + nickel [extracellular space] → ADP [cytosol] + H+ [cytosol] + nickel [cytosol] + phosphate [cytosol]
   Genes: g.461.peg.4476

134. nitrate transport in via proton symport (NO3t2)
   H+ [extracellular space] + Nitrate [extracellular space] → H+ [cytosol] + Nitrate [cytosol]
   Genes: g.461.peg.5607 or g.461.peg.3852 or g.461.peg.1647

135. O2 Transport (Diffusion) (O2t)
   O2 [extracellular space] ⇌ O2 [cytosol]
   Genes: unknown gene

136. Octadecanoate transport via proton symport (OCDCAt2)
   H+ [extracellular space] + octadecanoate (n-C18:0) [extracellular space] → H+ [cytosol] + octadecanoate (n-C18:0) [cytosol]
   Genes: unknown gene

137. phenylacetate transport in via proton symporter (PACt2r)
   H+ [extracellular space] + phenylacetate [extracellular space] ⇌ H+ [cytosol] + phenylacetate [cytosol]

138. Lead (Pb+2) ABC transporter (PBt)
   ATP [cytosol] + H2O [cytosol] + Lead [cytosol] → ADP [cytosol] + H+ [cytosol] + Lead [extracellular space] + phosphate [cytosol]
   Genes: g.461.peg.1397

139. L-phenylalanine reversible transport via proton symport (PHEt2r)
   H+ [extracellular space] + L-phenylalanine [extracellular space] ⇌ H+ [cytosol] + L-phenylalanine [cytosol]
   Genes: g.461.peg.5131 and unknown gene

140. phosphate transport via ABC system (PIabc), EC 3.6.3.27
   ATP [cytosol] + H2O [cytosol] + phosphate [extracellular space] → ADP [cytosol] + H+ [cytosol] + 2 phosphate [cytosol]
   Genes: (g.461.peg.4076 or g.461.peg.2040) and (g.461.peg.2807 or g.461.peg.4663) and (g.461.peg.4880 or g.461.peg.1133) and (g.461.peg.2216 or g.461.peg.4749)

141. Transport of Orthophosphate (PIt6b)
   H+ [extracellular space] + phosphate [extracellular space] ⇌ H+ [cytosol] + phosphate [cytosol]
   Genes: g.461.peg.1784 or g.461.peg.3881

142. Diphosphate export via proton symport (PPIt2e)
   H+ [cytosol] + Diphosphate [cytosol] → H+ [extracellular space] + Diphosphate [extracellular space]
   Genes: g.461.peg.1784 or g.461.peg.3881

143. Transport of Proline via Pat4 (PROPAT4te)
   L-proline [extracellular space] ⇌ L-proline [cytosol]
   Genes: g.461.peg.55 or g.461.peg.6431 or g.461.peg.371 or g.461.peg.5774 or g.461.peg.3797

144. L-proline transport via ABC system (PROabc)
   ATP [cytosol] + H2O [cytosol] + L-proline [extracellular space] → ADP [cytosol] + H+ [cytosol] + phosphate [cytosol] + L-proline [cytosol]
   Genes: (g.461.peg.4157 or g.461.peg.4451) or g.461.peg.4467

145. L proline transport in via proton symport (PROt2)
   H+ [extracellular space] + L-proline [extracellular space] → H+ [cytosol] + L-proline [cytosol]
   Genes: g.461.peg.371 or g.461.peg.3797 or g.461.peg.5774 or g.461.peg.55 or g.461.peg.6431

146. putrescine excretion (cytosol to extracellular) (PTRCtex2)
   Putrescine [cytosol] → Putrescine [extracellular space]

147. Pyridoxamine transport via ECF transporter (PYDAMabc)
   ATP [cytosol] + H2O [cytosol] + Pyridoxamine [extracellular space] → ADP [cytosol] + H+ [cytosol] + phosphate [cytosol] + Pyridoxamine [cytosol]

148. Pyridoxine transport via ECF transporter (PYDXNabc)
   ATP [cytosol] + H2O [cytosol] + Pyridoxine [extracellular space] → ADP [cytosol] + H+ [cytosol] + phosphate [cytosol] + Pyridoxine [cytosol]

149. Pyridoxal transport via ECF transporter (PYDXabc)
   ATP [cytosol] + H2O [cytosol] + Pyridoxal [extracellular space] → ADP [cytosol] + H+ [cytosol] + phosphate [cytosol] + Pyridoxal [cytosol]

150. salicin transport via PEP:Pyr PTS (SALCpts)
   Phosphoenolpyruvate [cytosol] + Salicin [extracellular space] → pyruvate [cytosol] + Salicin 6-phosphate [cytosol]
   Genes: (g.461.peg.3654 or g.461.peg.2472) and (g.461.peg.2057 or g.461.peg.3812) and unknown genes

151. D sorbitol transport via PEPPyr PTS (SBTpts)
   Phosphoenolpyruvate [cytosol] + D-glucitol [extracellular space] → pyruvate [cytosol] + D-Sorbitol 6-phosphate [cytosol]
   Genes: (g.461.peg.3654 or g.461.peg.2472) and (g.461.peg.2057 or g.461.peg.3812) and unknown genes

152. L-serine reversible transport via proton symport (SERt2r)
   H+ [extracellular space] + L-serine [extracellular space] ⇌ H+ [cytosol] + L-serine [cytosol]
   Genes: g.461.peg.4775

153. Siroheme transport via ABC system (SHEMEabc)
   ATP [cytosol] + H2O [cytosol] + Siroheme [extracellular space] → ADP [cytosol] + H+ [cytosol] + phosphate [cytosol] + Siroheme [cytosol]

154. sulfate transport in via proton symport (SO4t2)
   H+ [extracellular space] + sulfate [extracellular space] ⇌ H+ [cytosol] + sulfate [cytosol]
   Genes: g.461.peg.661 or g.461.peg.1790 or g.461.peg.1098

155. spermidine transport via ABC system (SPMDabc), EC 3.6.3.31
   ATP [cytosol] + H2O [cytosol] + Spermidine [extracellular space] → ADP [cytosol] + H+ [cytosol] + phosphate [cytosol] + Spermidine [cytosol]
   Genes: unknown gene

156. Dopamine transport out via proton symport (SRTNt2)
   H+ [cytosol] + serotonin(1+) [cytosol] → H+ [extracellular space] + serotonin(1+) [extracellular space]

157. succinate transport via proton symport (SUCCt2r)
   H+ [extracellular space] + Succinate [extracellular space] ⇌ H+ [cytosol] + Succinate [cytosol]

158. sucrose transport via PEP:Pyr PTS (SUCpts)
   Phosphoenolpyruvate [cytosol] + Sucrose [extracellular space] → pyruvate [cytosol] + Sucrose 6-phosphate [cytosol]
   Genes: unknown genes and (g.461.peg.2057 or g.461.peg.3812) and (g.461.peg.2472 or g.461.peg.3654)

159. sulfoacetate transport via ABC system (SULFACabc)
   ATP [cytosol] + H2O [cytosol] + sulfoacetate [extracellular space] → ADP [cytosol] + H+ [cytosol] + phosphate [cytosol] + sulfoacetate [cytosol]
   Genes: (g.461.peg.6317 or g.461.peg.6497) and (g.461.peg.6101 or g.461.peg.6373) and (g.461.peg.1950 or g.461.peg.6286)

160. sulfate transport via ABC system (SULabc), EC 3.6.3.25
   ATP [cytosol] + H2O [cytosol] + sulfate [extracellular space] → ADP [cytosol] + H+ [cytosol] + phosphate [cytosol] + sulfate [cytosol]
   Genes: g.461.peg.2861 or (g.461.peg.3709 and g.461.peg.3599 and g.461.peg.3861 and g.461.peg.3592)

161. taurine transport via ABC system (TAURabc), EC 3.6.3.36
   ATP [cytosol] + H2O [cytosol] + Taurine [extracellular space] → ADP [cytosol] + H+ [cytosol] + phosphate [cytosol] + Taurine [cytosol]
   Genes: ((g.461.peg.6317 or g.461.peg.6497) and (g.461.peg.6101 or g.461.peg.6373) and (g.461.peg.1950 or g.461.peg.6286)) or (g.461.peg.4154 or g.461.peg.6477) or g.461.peg.4997 or g.461.peg.4026

162. Thiamine Transport in via Proton Antiport (THMt3)
   H+ [cytosol] + Thiamin [extracellular space] ⇌ H+ [extracellular space] + Thiamin [cytosol]
   Genes: g.461.peg.6577 or g.461.peg.5943

163. L-threonine reversible transport via proton symport (THRt2r)
   H+ [extracellular space] + L-threonine [extracellular space] ⇌ H+ [cytosol] + L-threonine [cytosol]

164. trehalose transport via PEP:Pyr PTS (TREpts), EC 2.7.1.69
   Phosphoenolpyruvate [cytosol] + Trehalose [extracellular space] → pyruvate [cytosol] + alpha,alpha-Trehalose 6-phosphate [cytosol]
   Genes: unknown gene and (g.461.peg.3812 or g.461.peg.2057) and (g.461.peg.2472 or g.461.peg.3654) and unknown gene

165. L-tryptophan reversible transport via proton symport (TRPt2r)
   H+ [extracellular space] + L-tryptophan [extracellular space] ⇌ H+ [cytosol] + L-tryptophan [cytosol]
   Genes: g.461.peg.5131

166. Tryptamine transport out via proton symport (TRYPTAt2)
   H+ [cytosol] + tryptaminium [cytosol] → H+ [extracellular space] + tryptaminium [extracellular space]

167. thiosulfate transport via ABC system (TSULabc), EC 3.6.3.25
   ATP [cytosol] + H2O [cytosol] + thiosulfate(2-) [extracellular space] → ADP [cytosol] + H+ [cytosol] + phosphate [cytosol] + thiosulfate(2-) [cytosol]
   Genes: g.461.peg.3599 or g.461.peg.3861

168. Tyramine transport in via proton symport reversible (TYMt2r)
   H+ [extracellular space] + tyraminium [extracellular space] ⇌ H+ [cytosol] + tyraminium [cytosol]

169. L-tyrosine reversible transport via proton symport (TYRt2r)
   H+ [extracellular space] + L-tyrosine [extracellular space] ⇌ H+ [cytosol] + L-tyrosine [cytosol]
   Genes: g.461.peg.5131

170. uracil transport in via proton symport (URAt2)
   H+ [extracellular space] + uracil [extracellular space] → H+ [cytosol] + uracil [cytosol]
   Genes: (g.461.peg.5943 or g.461.peg.6577) or (g.461.peg.6089 or g.461.peg.6011)

171. Urea Transport via Facilitate Diffusion (UREAt)
   Urea [extracellular space] ⇌ Urea [cytosol]
   Genes: g.461.peg.6408

172. L-valine transport via ABC system (VALabc)
   ATP [cytosol] + H2O [cytosol] + L-valine [extracellular space] → ADP [cytosol] + H+ [cytosol] + phosphate [cytosol] + L-valine [cytosol]
   Genes: (g.461.peg.3662 or g.461.peg.1888 or g.461.peg.1304 or g.461.peg.4130) or (g.461.peg.3559 or g.461.peg.1523) or (g.461.peg.4898 or g.461.peg.3648) or (g.461.peg.1769 or g.461.peg.3555 or g.461.peg.4677) or (g.461.peg.4013 or g.461.peg.1678 or g.461.peg.3793)

173. L-valine reversible transport via proton symport (VALt2r)
   H+ [extracellular space] + L-valine [extracellular space] ⇌ H+ [cytosol] + L-valine [cytosol]

174. xanthine transport in via proton symport (XANt2)
   H+ [extracellular space] + Xanthine [extracellular space] → H+ [cytosol] + Xanthine [cytosol]
   Genes: g.461.peg.1779

175. Major Facilitator (Mfs) Tcdb:2.A.18.6.3 (r1144)
   L-glutamate(1-) [extracellular space] + Sodium [extracellular space] → L-glutamate(1-) [cytosol] + Sodium [cytosol]
   Genes: g.461.peg.4035

176. Major Facilitator(MFS) TCDB:2.A.1.14.6 (r2137)
   Chloride [extracellular space] ⇌ Chloride [cytosol]
   Genes: unknown gene

177. cobalt transport in/out via permease (no H+) (COBALTt5)
   Co2+ [cytosol] ⇌ Co2+ [extracellular space]
   Genes: g.461.peg.5502 or g.461.peg.4668

178. Cobalt transport via ABC system (Coabc)
   ATP [cytosol] + Co2+ [extracellular space] + H2O [cytosol] → ADP [cytosol] + Co2+ [cytosol] + H+ [cytosol] + phosphate [cytosol]

179. Copper transport via ABC system (Cuabc), EC 3.6.3.4
   ATP [cytosol] + Cu2+ [extracellular space] + H2O [cytosol] → ADP [cytosol] + Cu2+ [cytosol] + H+ [cytosol] + phosphate [cytosol]
   Genes: g.461.peg.1397

180. Copper export via ATPase (Cut1), EC 3.6.3, 3.6.3.4
   ATP [cytosol] + Cu2+ [cytosol] + H2O [cytosol] → ADP [cytosol] + Cu2+ [extracellular space] + H+ [cytosol] + phosphate [cytosol]
   Genes: g.461.peg.1397

181. magnesium transport via ABC system (MG2abc), EC 3.6.3.2
   ATP [cytosol] + H2O [cytosol] + magnesium [extracellular space] → ADP [cytosol] + H+ [cytosol] + magnesium [cytosol] + phosphate [cytosol]
   Genes: unknown gene

182. magnesium transport in/out via permease (no H+) (MGt5)
   magnesium [cytosol] ⇌ magnesium [extracellular space]
   Genes: g.461.peg.4059 or (g.461.peg.5502 or g.461.peg.4668)

183. nitrite transport in via proton symport, reversible (NO2t2r)
   H+ [extracellular space] + Nitrite [extracellular space] ⇌ H+ [cytosol] + Nitrite [cytosol]
   Genes: g.461.peg.1647 or g.461.peg.3852 or g.461.peg.5607

184. nitrate transport in via nitrite antiport (NO3t7)
   Nitrite [cytosol] + Nitrate [extracellular space] → Nitrite [extracellular space] + Nitrate [cytosol]

185. propionate transport in via proton symport irreversible (PPAt2i)
   H+ [extracellular space] + propionate [extracellular space] → H+ [cytosol] + propionate [cytosol]

186. Propionate transport via proton symport reversible (PPAt2r)
   H+ [cytosol] + propionate [cytosol] ⇌ H+ [extracellular space] + propionate [extracellular space]

187. D-ribose transport out via ABC system (RIBABCte)
   ATP [cytosol] + H2O [cytosol] + D-ribose [cytosol] → ADP [cytosol] + H+ [cytosol] + phosphate [cytosol] + D-ribose [extracellular space]
   Genes: g.461.peg.5105 and (g.461.peg.6163 or g.461.peg.5935) and unknown gene and g.461.peg.6453

188. D-ribose transport via ABC system (RIBabc), EC 3.6.3.17
   ATP [cytosol] + H2O [cytosol] + D-ribose [extracellular space] → ADP [cytosol] + H+ [cytosol] + phosphate [cytosol] + D-ribose [cytosol]
   Genes: g.461.peg.6453 and g.461.peg.5105 and unknown gene and (g.461.peg.6163 or g.461.peg.5935)